# Microbial metabolism in diverse environments - Clostridium kluyveri DSM 555
KEGG pathway ckl01120
Organism: Clostridium kluyveri DSM 555 (Prokaryotes > Bacteria > Clostridia > Clostridium)
Projected from a reference pathway through KEGG orthologs, so not all of it need apply to this organism.
Class: Pathway map

## Pentose phosphate pathway, non-oxidative phase, fructose-6P => ribose-5P (module M00007, complete in this genome)
Step 1: D-Fructose 6-phosphate + D-Glyceraldehyde 3-phosphate <=> D-Erythrose 4-phosphate + D-Xylulose 5-phosphate (R01067, EC 2.2.1.1). Catalysed by transketolase: tktB (CKL_3577), tktA (CKL_3578).
Step 2: D-Erythrose 4-phosphate + D-Fructose 6-phosphate <=> Sedoheptulose 7-phosphate + D-Glyceraldehyde 3-phosphate. Sedoheptulose 7-phosphate + D-Glyceraldehyde 3-phosphate <=> D-Erythrose 4-phosphate + D-Fructose 6-phosphate (R08575, EC 2.2.1.2). Catalysed by transaldolase: tal (CKL_0998).
Step 3: Sedoheptulose 7-phosphate + D-Glyceraldehyde 3-phosphate <=> D-Ribose 5-phosphate + D-Xylulose 5-phosphate (R01641, EC 2.2.1.1). Catalysed by transketolase: tktB, tktA.
Step 4: D-Xylulose 5-phosphate <=> D-Ribulose 5-phosphate. D-Ribulose 5-phosphate <=> D-Xylulose 5-phosphate (R01529, EC 5.1.3.1). Catalysed by ribulose-phosphate 3-epimerase: CKL_1377.
Step 5: D-Ribulose 5-phosphate <=> D-Ribose 5-phosphate. D-Ribose 5-phosphate <=> D-Ribulose 5-phosphate (R01056, EC 5.3.1.6). Catalysed by ribose 5-phosphate isomerase B: CKL_3703.

## Phosphate acetyltransferase-acetate kinase pathway, acetyl-CoA => acetate (module M00579, complete in this genome)
Step 1: Acetyl-CoA <=> Acetyl phosphate. Acetyl-CoA + Orthophosphate <=> CoA + Acetyl phosphate (R00230, EC 2.3.1.8). Catalysed by phosphate acetyltransferase: pta (CKL_1390); putative phosphotransacetylase: CKL_0846.
Step 2: Acetyl phosphate <=> Acetate. ATP + Acetate <=> ADP + Acetyl phosphate (R00315, EC 2.7.2.1). Catalysed by acetate kinase: ackA (CKL_1391).

## Reductive pentose phosphate cycle (Calvin cycle) (module M00165, partly present)
Step 1: CO2 + D-Ribulose 1,5-bisphosphate <=> 3-Phospho-D-glycerate. Reaction R00024. No gene is listed for this step.
Step 2: 3-Phospho-D-glycerate <=> 3-Phospho-D-glyceroyl phosphate. ATP + 3-Phospho-D-glycerate <=> ADP + 3-Phospho-D-glyceroyl phosphate (R01512, EC 2.7.2.3). Catalysed by phosphoglycerate kinase: CKL_3381.
Step 3: 3-Phospho-D-glyceroyl phosphate <=> D-Glyceraldehyde 3-phosphate. D-Glyceraldehyde 3-phosphate + Orthophosphate + NAD+ <=> 3-Phospho-D-glyceroyl phosphate + NADH + H+ (R01061, EC 1.2.1.12, 1.2.1.59). Catalysed by glyceraldehyde 3-phosphate dehydrogenase (phosphorylating): CKL_3382; glyceraldehyde-3-phosphate dehydrogenase (NAD(P)+) (phosphorylating): gap (CKL_1457). Alternatively: D-Glyceraldehyde 3-phosphate + Orthophosphate + NADP+ <=> 3-Phospho-D-glyceroyl phosphate + NADPH + H+ (R01063, EC 1.2.1.59). Catalysed by glyceraldehyde-3-phosphate dehydrogenase (NAD(P)+) (phosphorylating): gap.
Step 4: D-Glyceraldehyde 3-phosphate <=> Glycerone phosphate (R01015, EC 5.3.1.1). Catalysed by triosephosphate isomerase (TIM): CKL_3380.
Step 5: D-Glyceraldehyde 3-phosphate + Glycerone phosphate <=> D-Fructose 1,6-bisphosphate. D-Fructose 1,6-bisphosphate <=> Glycerone phosphate + D-Glyceraldehyde 3-phosphate (R01068, EC 4.1.2.13). Catalysed by fructose-bisphosphate aldolase, class II: fba (CKL_3599).
Step 6: D-Fructose 1,6-bisphosphate <=> D-Fructose 6-phosphate. D-Fructose 1,6-bisphosphate + H2O <=> D-Fructose 6-phosphate + Orthophosphate (R00762, EC 3.1.3.11). Catalysed by fructose-1,6-bisphosphatase III: fbp (CKL_0799).
Step 7: D-Fructose 6-phosphate + D-Glyceraldehyde 3-phosphate <=> D-Erythrose 4-phosphate + D-Xylulose 5-phosphate. Reaction R01067 (tktB, tktA), as in step 1 of module M00007.
Step 8: D-Erythrose 4-phosphate + Glycerone phosphate <=> Sedoheptulose 1,7-bisphosphate. Sedoheptulose 1,7-bisphosphate <=> Glycerone phosphate + D-Erythrose 4-phosphate (R01829, EC 4.1.2.13). Catalysed by fructose-bisphosphate aldolase, class II: fba.
Step 9: From the product of step 7: D-Erythrose 4-phosphate + D-Fructose 6-phosphate <=> Sedoheptulose 7-phosphate + D-Glyceraldehyde 3-phosphate. Reaction R08575 (tal), as in step 2 of module M00007.
Step 10: From the product of step 8: Sedoheptulose 1,7-bisphosphate <=> Sedoheptulose 7-phosphate. Reaction R01845. No gene is listed for this step.
Step 11: Sedoheptulose 7-phosphate + D-Glyceraldehyde 3-phosphate <=> D-Ribose 5-phosphate + D-Xylulose 5-phosphate. Reaction R01641 (tktB, tktA), as in step 3 of module M00007.
Step 12: D-Ribose 5-phosphate <=> D-Ribulose 5-phosphate. Reaction R01056 (CKL_3703), as in step 5 of module M00007.
Step 13: From the product of step 11: D-Xylulose 5-phosphate <=> D-Ribulose 5-phosphate. Reaction R01529 (CKL_1377), as in step 4 of module M00007.
Step 14: D-Ribulose 5-phosphate <=> D-Ribulose 1,5-bisphosphate. Reaction R01523. No gene is listed for this step.

## Reductive citrate cycle (Arnon-Buchanan cycle) (module M00173, partly present)
Step 1: Acetyl-CoA <=> Pyruvate. 2 Reduced ferredoxin + Acetyl-CoA + CO2 + 2 H+ <=> 2 Oxidized ferredoxin + Pyruvate + CoA (R01196, EC 1.2.7.1). Catalysed by pyruvate ferredoxin oxidoreductase alpha subunit: porA (CKL_2997); pyruvate ferredoxin oxidoreductase beta subunit: porB (CKL_2996); pyruvate ferredoxin oxidoreductase delta subunit: porD (CKL_2998); pyruvate ferredoxin oxidoreductase gamma subunit: porC (CKL_2999); pyruvate-ferredoxin/flavodoxin oxidoreductase: CKL_2138, CKL_3337. Alternatively: Pyruvate + CoA + Oxidized flavodoxin <=> Acetyl-CoA + CO2 + Reduced flavodoxin (R10866, EC 1.2.8.1). Catalysed by pyruvate-ferredoxin/flavodoxin oxidoreductase: CKL_2138, CKL_3337.
Step 2: Pyruvate <=> Phosphoenolpyruvate. ATP + Pyruvate + Orthophosphate <=> AMP + Phosphoenolpyruvate + Diphosphate (R00206, EC 2.7.9.1). Catalysed by pyruvate, orthophosphate dikinase: ppdK (CKL_0920).
Step 3: Phosphoenolpyruvate <=> Oxaloacetate. Reaction R00345. No gene is listed for this step.
Alternative to steps 2-3: Pyruvate <=> Oxaloacetate. ATP + Pyruvate + HCO3- <=> ADP + Orthophosphate + Oxaloacetate (R00344, EC 6.4.1.1). Catalysed by pyruvate carboxylase: pyc (CKL_0447).
Step 4: Oxaloacetate <=> (S)-Malate. Reaction R00342. No gene is listed for this step.
Step 5: (S)-Malate <=> Fumarate. (S)-Malate <=> Fumarate + H2O (R01082, EC 4.2.1.2). Catalysed by fumarate hydratase subunit alpha: fumA (CKL_0303); fumarate hydratase subunit beta: fumB (CKL_0304).
Step 6: Fumarate <=> Succinate. Quinone + Succinate <=> Hydroquinone + Fumarate (R02164, EC 1.3.5.1). Catalysed by succinate dehydrogenase iron-sulfur subunit: CKL_0774.
Step 7: Succinate <=> Succinyl-CoA. Reaction R00405. No gene is listed for this step.
Step 8: Succinyl-CoA <=> 2-Oxoglutarate. Reaction R01197. No gene is listed for this step.
Step 9: 2-Oxoglutarate <=> Isocitrate. Isocitrate + NADP+ <=> 2-Oxoglutarate + CO2 + NADPH + H+ (R00267, EC 1.1.1.42). Catalysed by isocitrate dehydrogenase: idh (CKL_0546).
Step 10: Isocitrate <=> cis-Aconitate. Isocitrate <=> cis-Aconitate + H2O (R01900, EC 4.2.1.3). Catalysed by aconitate hydratase: CKL_0974.
Step 11: cis-Aconitate <=> Citrate. Citrate <=> cis-Aconitate + H2O (R01325, EC 4.2.1.3). Catalysed by aconitate hydratase: CKL_0974.
Step 12: Citrate <=> (3S)-Citryl-CoA. Reaction R01322. No gene is listed for this step.
Step 13: (3S)-Citryl-CoA <=> Oxaloacetate + Acetyl-CoA. Reaction R00354. No gene is listed for this step.

## Pentose phosphate pathway (Pentose phosphate cycle) (module M00004, partly present)
Step 1: beta-D-Glucose 6-phosphate <=> D-Glucono-1,5-lactone 6-phosphate. Reaction R02736 or R10907. No gene is listed for this step.
Step 2: D-Glucono-1,5-lactone 6-phosphate <=> 6-Phospho-D-gluconate. Reaction R02035. No gene is listed for this step.
Step 3: 6-Phospho-D-gluconate <=> D-Ribulose 5-phosphate. Reaction R01528 or R10221. No gene is listed for this step.
Step 4: D-Ribulose 5-phosphate <=> D-Xylulose 5-phosphate. Reaction R01529 (CKL_1377), as in step 4 of module M00007.
Step 5: From the product of step 3: D-Ribulose 5-phosphate <=> D-Ribose 5-phosphate. Reaction R01056 (CKL_3703), as in step 5 of module M00007.
Step 6: D-Ribose 5-phosphate + D-Xylulose 5-phosphate <=> Sedoheptulose 7-phosphate + D-Glyceraldehyde 3-phosphate. Reaction R01641 (tktB, tktA), as in step 3 of module M00007.
Step 7: Sedoheptulose 7-phosphate + D-Glyceraldehyde 3-phosphate <=> D-Erythrose 4-phosphate + D-Fructose 6-phosphate. Reaction R08575 (tal), as in step 2 of module M00007.
Step 8: D-Erythrose 4-phosphate + D-Xylulose 5-phosphate <=> D-Fructose 6-phosphate + D-Glyceraldehyde 3-phosphate. Reaction R01067 (tktB, tktA), as in step 1 of module M00007.
Step 9: D-Fructose 6-phosphate <=> alpha-D-Glucose 6-phosphate. alpha-D-Glucose 6-phosphate <=> D-Fructose 6-phosphate (R13199, EC 5.3.1.9). Catalysed by glucose-6-phosphate isomerase: pgi (CKL_3491).
Step 10: alpha-D-Glucose 6-phosphate <=> beta-D-Glucose 6-phosphate (R02739, EC 5.3.1.9). Catalysed by glucose-6-phosphate isomerase: pgi.

## Assimilatory sulfate reduction, sulfate => H2S (module M00176, partly present)
Step 1: Sulfate <=> Adenylyl sulfate. ATP + Sulfate <=> Diphosphate + Adenylyl sulfate (R00529, EC 2.7.7.4). Catalysed by bifunctional enzyme CysN/CysC: cysN (CKL_1795); sulfate adenylyltransferase subunit 2: cysD (CKL_1796).
Step 2: Adenylyl sulfate <=> 3'-Phosphoadenylyl sulfate. ATP + Adenylyl sulfate <=> ADP + 3'-Phosphoadenylyl sulfate (R00509, EC 2.7.1.25). Catalysed by adenylylsulfate kinase: cysC (CKL_1799); bifunctional enzyme CysN/CysC: cysN.
Step 3: 3'-Phosphoadenylyl sulfate <=> Sulfite. Reaction R02021. No gene is listed for this step.
Step 4: Sulfite <=> Hydrogen sulfide. Hydrogen sulfide + 3 NADP+ + 3 H2O <=> Sulfite + 3 NADPH + 3 H+ (R00858, EC 1.8.1.2). Catalysed by anaerobic sulfite reductase subunit C: CKL_0933. Alternatively: Hydrogen sulfide + 6 Oxidized ferredoxin + 3 H2O <=> Sulfite + 6 Reduced ferredoxin + 6 H+ (R00859, EC 1.8.7.1). Catalysed by sulfite reductase (ferredoxin): CKL_1807.

## Further reactions
Acetyl-CoA <=> Malonyl-CoA. ATP + Acetyl-CoA + HCO3- <=> ADP + Orthophosphate + Malonyl-CoA (R00742, EC 6.4.1.2). Catalysed by acetyl-CoA carboxylase, biotin carboxylase subunit: accC (CKL_0110); acetyl-CoA carboxylase carboxyl transferase subunit alpha: accA (CKL_0112); acetyl-CoA carboxylase carboxyl transferase subunit beta: accD (CKL_0111); acetyl-CoA carboxylase biotin carboxyl carrier protein: accB (CKL_0108).
4-Hydroxybutyryl-CoA <=> Crotonoyl-CoA. 4-Hydroxybutyryl-CoA <=> Crotonoyl-CoA + H2O (R10782, EC 4.2.1.120). Catalysed by 4-hydroxybutyryl-CoA dehydratase / vinylacetyl-CoA-Delta-isomerase: abfD (CKL_3020).
Acetoacetyl-CoA <=> Acetyl-CoA. 2 Acetyl-CoA <=> CoA + Acetoacetyl-CoA (R00238, EC 2.3.1.9). Catalysed by acetyl-CoA C-acetyltransferase: thlA1 (CKL_3696), thlA2 (CKL_3697), thlA3 (CKL_3698).
2-Hydroxymuconate <=> gamma-Oxalocrotonate (R03966, EC 5.3.2.6). Catalysed by 4-oxalocrotonate tautomerase: CKL_2855.
Acetaldehyde <=> Acetyl-CoA. Acetaldehyde + CoA + NAD+ <=> Acetyl-CoA + NADH + H+ (R00228, EC 1.2.1.10). Catalysed by acetaldehyde dehydrogenase (acetylating): CKL_1074, CKL_1076; acetaldehyde dehydrogenase / alcohol dehydrogenase: CKL_1077, aad (CKL_1614).
2-Hydroxy-5-methyl-cis,cis-muconate <=> 2-Oxo-5-methyl-cis-muconate (R05389, EC 5.3.2.6). Catalysed by 4-oxalocrotonate tautomerase: CKL_2855.
(R)-3-Hydroxybutanoyl-CoA <=> Crotonoyl-CoA. (R)-3-Hydroxybutanoyl-CoA <=> Crotonoyl-CoA + H2O (R03027, EC 4.2.1.55). Catalysed by 3-hydroxybutyryl-CoA dehydratase: CKL_3022.
Oxaloacetate + Acetyl-CoA <=> Citrate. Citrate + CoA <=> Acetyl-CoA + H2O + Oxaloacetate (R00351, EC 2.3.3.1, 2.3.3.3, 2.3.3.5). Catalysed by citrate synthase: CKL_0044; citrate (Re)-synthase: CKL_0973.
Isocitrate <=> Oxalosuccinate. Isocitrate + NADP+ <=> Oxalosuccinate + NADPH + H+ (R01899, EC 1.1.1.42). Catalysed by isocitrate dehydrogenase: idh.
Oxalosuccinate <=> 2-Oxoglutarate. Oxalosuccinate <=> 2-Oxoglutarate + CO2 (R00268, EC 1.1.1.42). Catalysed by isocitrate dehydrogenase: idh.
2-Oxoglutarate <=> L-Glutamate. L-Glutamate + NADP+ + H2O <=> 2-Oxoglutarate + Ammonia + NADPH + H+ (R00248, EC 1.4.1.13, 1.4.1.4). Catalysed by glutamate dehydrogenase (NADP+): gdh (CKL_3050); glutamate synthase (NADPH) small chain: CKL_0460, gltD (CKL_1619).
L-Glutamate <=> L-threo-3-Methylaspartate. L-threo-3-Methylaspartate <=> L-Glutamate (R00262, EC 5.4.99.1). Catalysed by methylaspartate mutase epsilon subunit: mutE (CKL_0302).
5-Aminopentanoate <=> 5-Oxopentanoate. 5-Aminopentanoate + 2-Oxoglutarate <=> 5-Oxopentanoate + L-Glutamate (R02274, EC 2.6.1.48). Catalysed by 4-aminobutyrate aminotransferase / (S)-3-amino-2-methylpropionate transaminase / 5-aminovalerate transaminase: CKL_2064, gabT (CKL_3119).
Glycine <=> L-Serine. 5,10-Methylenetetrahydrofolate + Glycine + H2O <=> Tetrahydrofolate + L-Serine (R00945, EC 2.1.2.1). Catalysed by glycine hydroxymethyltransferase: glyA (CKL_1284).
2-Phospho-D-glycerate <=> Phosphoenolpyruvate. 2-Phospho-D-glycerate <=> Phosphoenolpyruvate + H2O (R00658, EC 4.2.1.11). Catalysed by enolase 1/2/3: CKL_3378.
(3S)-3-Hydroxyadipyl-CoA <=> 3-Oxoadipyl-CoA. (3S)-3-Hydroxyadipyl-CoA + NAD+ <=> 3-Oxoadipyl-CoA + NADH + H+ (R06941, EC 1.1.1.157). Catalysed by 3-hydroxybutyryl-CoA dehydrogenase: hbd1 (CKL_0458).
CO2 <=> CO. CO + H2O + 2 Oxidized ferredoxin <=> CO2 + 2 Reduced ferredoxin + 2 H+ (R07157, EC 1.2.7.4). Catalysed by anaerobic carbon-monoxide dehydrogenase catalytic subunit: CKL_2148.
CO2 <=> Formate. CO2 + Hydrogen <=> Formate (R12754, EC 1.17.98.5, 1.17.98.-). Catalysed by iron hydrogenase HydA2: CKL_0841.
Formate + Tetrahydrofolate <=> 10-Formyltetrahydrofolate. Tetrahydrofolate + Formate + ATP <=> ADP + Orthophosphate + 10-Formyltetrahydrofolate (R00943, EC 6.3.4.3). Catalysed by formate--tetrahydrofolate ligase: fhs (CKL_0440).
10-Formyltetrahydrofolate <=> 5,10-Methenyltetrahydrofolate. 5,10-Methenyltetrahydrofolate + H2O <=> 10-Formyltetrahydrofolate + H+ (R01655, EC 3.5.4.9). Catalysed by methylenetetrahydrofolate dehydrogenase (NADP+) / methenyltetrahydrofolate cyclohydrolase: folD (CKL_0442).
5,10-Methenyltetrahydrofolate <=> 5,10-Methylenetetrahydrofolate. 5,10-Methylenetetrahydrofolate + NADP+ <=> 5,10-Methenyltetrahydrofolate + NADPH (R01220, EC 1.5.1.5). Catalysed by methylenetetrahydrofolate dehydrogenase (NADP+) / methenyltetrahydrofolate cyclohydrolase: folD.
5,10-Methylenetetrahydrofolate <=> 5-Methyltetrahydrofolate. 5-Methyltetrahydrofolate + NAD+ <=> 5,10-Methylenetetrahydrofolate + NADH + H+ (R07168, EC 1.5.1.54). Catalysed by methionine synthase / methylenetetrahydrofolate reductase (NADH): metH2 (CKL_1762).
(2R)-O-Phospho-3-sulfolactate <=> (2R)-3-Sulfolactate. (2R)-O-Phospho-3-sulfolactate + H2O <=> (2R)-3-Sulfolactate + Orthophosphate (R05789, EC 3.1.3.71). Catalysed by 2-phosphosulfolactate phosphatase: comB (CKL_0138).
(2R)-3-Sulfolactate <=> 3-Sulfopyruvate. (2R)-3-Sulfolactate + NAD+ <=> 3-Sulfopyruvate + NADH + H+ (R07136, EC 1.1.1.337). Catalysed by L-2-hydroxycarboxylate dehydrogenase (NAD+): mdh (CKL_2769).
L-Aspartate <=> 4-Phospho-L-aspartate. ATP + L-Aspartate <=> ADP + 4-Phospho-L-aspartate (R00480, EC 2.7.2.4). Catalysed by aspartate kinase: lysC1 (CKL_0607), lysC2 (CKL_1440).
4-Phospho-L-aspartate <=> L-Aspartate 4-semialdehyde. L-Aspartate 4-semialdehyde + Orthophosphate + NADP+ <=> 4-Phospho-L-aspartate + NADPH + H+ (R02291, EC 1.2.1.11). Catalysed by aspartate-semialdehyde dehydrogenase: asd (CKL_3207).
D-Fructose 6-phosphate <=> D-Fructose 1,6-bisphosphate. ATP + D-Fructose 6-phosphate <=> ADP + D-Fructose 1,6-bisphosphate (R00756, EC 2.7.1.11). Catalysed by 6-phosphofructokinase 1: pfk1 (CKL_3559).
Oxaloacetate <=> Phosphoenolpyruvate. ATP + Oxaloacetate <=> ADP + Phosphoenolpyruvate + CO2 (R00341, EC 4.1.1.49). Catalysed by phosphoenolpyruvate carboxykinase (ATP): pck (CKL_2699).
Adenylyl sulfate <=> Sulfite. AMP + Sulfite + FAD <=> Adenylyl sulfate + FADH2 (R08553, EC 1.8.99.2). Catalysed by adenylylsulfate reductase, subunit A: aprA (CKL_1798); adenylylsulfate reductase, subunit B: CKL_1797.
(Z)-But-2-ene-1,2,3-tricarboxylate <=> (2S,3R)-3-Hydroxybutane-1,2,3-tricarboxylate. (2S,3R)-3-Hydroxybutane-1,2,3-tricarboxylate <=> (Z)-But-2-ene-1,2,3-tricarboxylate + H2O (R04425, EC 4.2.1.99). Catalysed by aconitate hydratase A / 2-methylisocitrate dehydratase: CKL_0974.
Acetaldehyde <=> Acetate. Acetaldehyde + NAD+ + H2O <=> Acetate + NADH + H+ (R00710, EC 1.2.1.3). Catalysed by aldehyde dehydrogenase (NAD+): CKL_2209.
Acetylene <=> Ethylene. Acetylene + Reduced ferredoxin + 2 H+ + ATP + H2O <=> Ethylene + Oxidized ferredoxin + ADP + Orthophosphate (R05496, EC 1.18.6.1). Catalysed by nitrogenase delta subunit: anfG (CKL_0371); nitrogenase molybdenum-iron protein alpha chain: anfD (CKL_0370), CKL_0527, nifD1 (CKL_0825), nifD2 (CKL_1034), nifD3 (CKL_1042), nifD4 (CKL_1043), nifD10 (CKL_3078); nitrogenase iron protein NifH: nifH1 (CKL_1033), nifH2 (CKL_1045), nifH3 (CKL_2461), nifH4 (CKL_3081); nitrogenase molybdenum-iron protein beta chain: anfK (CKL_0372), nifK1 (CKL_0826), nifK2 (CKL_1035), nifK3 (CKL_1044), nifK4 (CKL_1048), nifK7 (CKL_3077), CKL_3672.
Glycolate <=> Glyoxylate. Glycolate + Oxygen <=> Glyoxylate + Hydrogen peroxide (R00475, EC 1.1.3.15). Catalysed by glycolate dehydrogenase FAD-linked subunit: CKL_1782, CKL_3515.
Glycolate <=> Glyoxylate. Glycolate + Acceptor <=> Glyoxylate + Reduced acceptor (R00476, EC 1.1.99.14). Catalysed by glycolate dehydrogenase FAD-linked subunit: CKL_1782, CKL_3515.
Succinate <=> Succinyl-CoA. Succinyl-CoA + Acetate <=> Acetyl-CoA + Succinate (R10343, EC 2.8.3.18). Catalysed by succinyl-CoA:acetate CoA-transferase: cat1 (CKL_3016).
Pyruvate <=> Phosphoenolpyruvate. ATP + Pyruvate <=> ADP + Phosphoenolpyruvate (R00200, EC 2.7.1.40). Catalysed by pyruvate kinase: pyk (CKL_3558).
Pyruvate <=> Acetyl-CoA. Pyruvate + CoA + NAD+ <=> Acetyl-CoA + CO2 + NADH + H+ (R00209, EC 1.2.1.104). Catalysed by dihydrolipoyl dehydrogenase: bfmBC (CKL_1769), lpdA (CKL_2268); pyruvate dehydrogenase E2 component (dihydrolipoyllysine-residue acetyltransferase): pdhC (CKL_2269).
Pyruvate <=> Acetyl-CoA. Acetyl-CoA + Formate <=> CoA + Pyruvate (R00212, EC 2.3.1.54). Catalysed by formate C-acetyltransferase: pfl (CKL_1107).
(S)-3-Hydroxybutanoyl-CoA <=> Acetoacetyl-CoA. (S)-3-Hydroxybutanoyl-CoA + NADP+ <=> Acetoacetyl-CoA + NADPH + H+ (R01976, EC 1.1.1.157). Catalysed by 3-hydroxybutyryl-CoA dehydrogenase: hbd1.
L-Glutamate <=> L-Glutamine. 2 L-Glutamate + 2 Oxidized ferredoxin <=> L-Glutamine + 2-Oxoglutarate + 2 Reduced ferredoxin + 2 H+ (R00021, EC 1.4.7.1). Catalysed by glutamate synthase (ferredoxin): gltB (CKL_1620).
L-Glutamate <=> L-Glutamine. 2 L-Glutamate + NADP+ <=> L-Glutamine + 2-Oxoglutarate + NADPH + H+ (R00114, EC 1.4.1.13). Catalysed by glutamate synthase (NADPH) small chain: CKL_0460, gltD.
2-Oxoglutarate <=> Succinyl-CoA. 2-Oxoglutarate + CoA + NAD+ <=> Succinyl-CoA + CO2 + NADH + H+ (R08549, EC 1.2.1.105). Catalysed by dihydrolipoyl dehydrogenase: bfmBC, lpdA.
4-Aminobutanoate <=> Succinate semialdehyde. 4-Aminobutanoate + 2-Oxoglutarate <=> Succinate semialdehyde + L-Glutamate (R01648, EC 2.6.1.19). Catalysed by 4-aminobutyrate aminotransferase / (S)-3-amino-2-methylpropionate transaminase / 5-aminovalerate transaminase: CKL_2064, gabT.
L-Glutamate <=> L-Glutamyl-tRNA(Glu). tRNA(Glu) + L-Glutamate + ATP <=> L-Glutamyl-tRNA(Glu) + Diphosphate + AMP (R05578, EC 6.1.1.17). Catalysed by glutamyl-tRNA synthetase: gluS (CKL_1456).
L-Glutamyl-tRNA(Glu) <=> (S)-4-Amino-5-oxopentanoate. L-Glutamyl-tRNA(Glu) + NADPH + H+ <=> (S)-4-Amino-5-oxopentanoate + tRNA(Glu) + NADP+ (R04109, EC 1.2.1.70). Catalysed by glutamyl-tRNA reductase: hemA (CKL_0657).
(S)-4-Amino-5-oxopentanoate <=> 5-Aminolevulinate. 5-Aminolevulinate <=> (S)-4-Amino-5-oxopentanoate (R02272, EC 5.4.3.8). Catalysed by glutamate-1-semialdehyde 2,1-aminomutase: hemL (CKL_0658).
5-Aminolevulinate <=> Porphobilinogen. 2 5-Aminolevulinate <=> Porphobilinogen + 2 H2O (R00036, EC 4.2.1.24). Catalysed by porphobilinogen synthase: hemB (CKL_0713).
Porphobilinogen <=> Hydroxymethylbilane. 4 Porphobilinogen + H2O <=> Hydroxymethylbilane + 4 Ammonia (R00084, EC 2.5.1.61). Catalysed by hydroxymethylbilane synthase: hemC (CKL_0718).
Hydroxymethylbilane <=> Uroporphyrinogen III. Hydroxymethylbilane <=> Uroporphyrinogen III + H2O (R03165, EC 4.2.1.75). Catalysed by uroporphyrinogen III methyltransferase / synthase: hemD (CKL_0719).
Uroporphyrinogen III <=> Precorrin 2. 2 S-Adenosyl-L-methionine + Uroporphyrinogen III <=> 2 S-Adenosyl-L-homocysteine + Precorrin 2 (R03194, EC 2.1.1.107). Catalysed by uroporphyrinogen III methyltransferase / synthase: hemD.
3-Phospho-D-glycerate <=> 3-Phosphonooxypyruvate. 3-Phospho-D-glycerate + NAD+ <=> 3-Phosphonooxypyruvate + NADH + H+ (R01513, EC 1.1.1.95). Catalysed by D-3-phosphoglycerate dehydrogenase / 2-oxoglutarate reductase: serA (CKL_0436), CKL_2063, CKL_3816.
D-Ribose 5-phosphate <=> 5-Phospho-alpha-D-ribose 1-diphosphate. ATP + D-Ribose 5-phosphate <=> AMP + 5-Phospho-alpha-D-ribose 1-diphosphate (R01049, EC 2.7.6.1). Catalysed by ribose-phosphate pyrophosphokinase: prs (CKL_0147).
L-Serine <=> O-Acetyl-L-serine. L-Serine + Acetyl-CoA <=> O-Acetyl-L-serine + CoA (R00586, EC 2.3.1.30). Catalysed by serine O-acetyltransferase: CKL_3412.
Hydrogen sulfide + O-Acetyl-L-serine <=> Acetate + L-Cysteine. O-Acetyl-L-serine + Hydrogen sulfide <=> L-Cysteine + Acetate (R00897, EC 2.5.1.47). Catalysed by cysteine synthase: cysK (CKL_1003), CKL_3413.
L-Serine <=> 5,10-Methylenetetrahydromethanopterin. L-Serine + 5,6,7,8-Tetrahydromethanopterin <=> 5,10-Methylenetetrahydromethanopterin + Glycine + H2O (R09099, EC 2.1.2.1). Catalysed by glycine hydroxymethyltransferase: glyA.
2-Phospho-D-glycerate <=> 3-Phospho-D-glycerate (R01518, EC 5.4.2.12). Catalysed by 2,3-bisphosphoglycerate-independent phosphoglycerate mutase: CKL_3379.
alpha-D-Glucose 6-phosphate <=> beta-D-Fructose 6-phosphate (R02740, EC 5.3.1.9). Catalysed by glucose-6-phosphate isomerase: pgi.
L-Aspartate 4-semialdehyde <=> (2S,4S)-4-Hydroxy-2,3,4,5-tetrahydrodipicolinate. L-Aspartate 4-semialdehyde + Pyruvate <=> (2S,4S)-4-Hydroxy-2,3,4,5-tetrahydrodipicolinate + H2O (R10147, EC 4.3.3.7). Catalysed by 4-hydroxy-tetrahydrodipicolinate synthase: dapA4 (CKL_3206).
Ammonia <=> L-Glutamine. ATP + L-Glutamate + Ammonia <=> ADP + Orthophosphate + L-Glutamine (R00253, EC 6.3.1.2). Catalysed by glutamine synthetase: glnA (CKL_0130).
3'-Phosphoadenylyl sulfate <=> Adenylyl sulfate. 3'-Phosphoadenylyl sulfate + H2O <=> Adenylyl sulfate + Orthophosphate (R00508, EC 3.1.3.7). Catalysed by bifunctional oligoribonuclease and PAP phosphatase NrnA: CKL_1433.
O-Succinyl-L-homoserine + Hydrogen sulfide <=> L-Homocysteine + Succinate (R01288, EC 2.5.1.48). Catalysed by cystathionine gamma-synthase: metB2 (CKL_1632).
Hydrogen sulfide <=> Sulfite. Sulfite + 3 NADH + 3 H+ <=> Hydrogen sulfide + 3 NAD+ + 3 H2O (R10146). Catalysed by anaerobic sulfite reductase subunit C: CKL_0933.
Nitrogen <=> Ammonia. 16 ATP + Nitrogen + 8 Reduced ferredoxin + 8 H+ + 16 H2O <=> 16 Orthophosphate + 16 ADP + 8 Oxidized ferredoxin + 2 Ammonia + Hydrogen (R05185, EC 1.18.6.1). Catalysed by nitrogenase delta subunit: anfG; nitrogenase molybdenum-iron protein alpha chain: anfD, CKL_0527, nifD1, nifD2, nifD3, nifD4, nifD10; nitrogenase iron protein NifH: nifH1, nifH2, nifH3, nifH4; nitrogenase molybdenum-iron protein beta chain: anfK, nifK1, nifK2, nifK3, nifK4, nifK7, CKL_3672.
D-Glucose 1-phosphate <=> UDP-glucose. UTP + D-Glucose 1-phosphate <=> Diphosphate + UDP-glucose (R00289, EC 2.7.7.9). Catalysed by UTP--glucose-1-phosphate uridylyltransferase: galU (CKL_3178), CKL_3363.
UDP-glucose <=> UDP-glucuronate. UDP-glucose + H2O + 2 NAD+ <=> UDP-glucuronate + 2 NADH + 2 H+ (R00286, EC 1.1.1.22). Catalysed by UDPglucose 6-dehydrogenase: rkpK (CKL_2099).
Ethanol <=> Acetaldehyde. Ethanol + NAD+ <=> Acetaldehyde + NADH + H+ (R00754, EC 1.1.1.1). Catalysed by acetaldehyde dehydrogenase / alcohol dehydrogenase: CKL_1077, aad; alcohol dehydrogenase: CKL_1067, CKL_2967, CKL_2978, CKL_3000, CKL_3425.
D-Fructose 1-phosphate <=> Glycerone phosphate. D-Fructose 1-phosphate <=> Glycerone phosphate + D-Glyceraldehyde (R02568, EC 4.1.2.13). Catalysed by fructose-bisphosphate aldolase, class II: fba.
beta-D-Glucose <=> beta-D-Glucose 6-phosphate. ATP + beta-D-Glucose <=> ADP + beta-D-Glucose 6-phosphate (R01600, EC 2.7.1.2). Catalysed by glucokinase: CKL_1597.
alpha-D-Glucose <=> alpha-D-Glucose 6-phosphate. ATP + alpha-D-Glucose <=> ADP + alpha-D-Glucose 6-phosphate (R01786, EC 2.7.1.2). Catalysed by glucokinase: CKL_1597.
D-Glucose 1-phosphate <=> alpha-D-Glucose 6-phosphate (R00959, EC 5.4.2.2). Catalysed by phosphoglucomutase: pgm2 (CKL_3180).
Butanal <=> Butanoyl-CoA. Butanal + CoA + NAD+ <=> Butanoyl-CoA + NADH + H+ (R01172, EC 1.2.1.10). Catalysed by acetaldehyde dehydrogenase (acetylating): CKL_1074, CKL_1076; acetaldehyde dehydrogenase / alcohol dehydrogenase: CKL_1077, aad.
Butanoyl-CoA <=> Crotonoyl-CoA. Butanoyl-CoA + FAD <=> FADH2 + Crotonoyl-CoA (R01175, EC 1.3.8.1). Catalysed by butyryl-CoA dehydrogenase: bcd (CKL_0455).
L-Homoserine <=> O-Phospho-L-homoserine. ATP + L-Homoserine <=> ADP + O-Phospho-L-homoserine (R01771, EC 2.7.1.39). Catalysed by homoserine kinase: thrB (CKL_0860).
O-Phospho-L-homoserine <=> L-Threonine. O-Phospho-L-homoserine + H2O <=> L-Threonine + Orthophosphate (R01466, EC 4.2.3.1). Catalysed by threonine synthase: thrC (CKL_0704).
L-Threonine <=> Glycine. L-Threonine <=> Glycine + Acetaldehyde (R00751, EC 4.1.2.48). Catalysed by threonine aldolase: ltaA (CKL_2734).
L-Homoserine <=> L-Aspartate 4-semialdehyde. L-Homoserine + NAD+ <=> L-Aspartate 4-semialdehyde + NADH + H+ (R01773, EC 1.1.1.3). Catalysed by homoserine dehydrogenase: hom1 (CKL_0859), hom2 (CKL_1105).
L-Homoserine <=> L-Aspartate 4-semialdehyde. L-Homoserine + NADP+ <=> L-Aspartate 4-semialdehyde + NADPH + H+ (R01775, EC 1.1.1.3). Catalysed by homoserine dehydrogenase: hom1, hom2.
L-Homoserine <=> O-Succinyl-L-homoserine. Succinyl-CoA + L-Homoserine <=> CoA + O-Succinyl-L-homoserine (R01777, EC 2.3.1.46). Catalysed by homoserine O-succinyltransferase/O-acetyltransferase: metA1 (CKL_1609), metA2 (CKL_1631).
(S)-Lactate <=> Pyruvate. (S)-Lactate + NAD+ <=> Pyruvate + NADH + H+ (R00703, EC 1.1.1.27). Catalysed by L-lactate dehydrogenase: CKL_1381.
LL-2,6-Diaminoheptanedioate <=> meso-2,6-Diaminoheptanedioate (R02735, EC 5.1.1.7). Catalysed by diaminopimelate epimerase: dapF (CKL_1203).
meso-2,6-Diaminoheptanedioate <=> L-Lysine. meso-2,6-Diaminoheptanedioate <=> L-Lysine + CO2 (R00451, EC 4.1.1.20). Catalysed by diaminopimelate decarboxylase: lysA (CKL_0608).
2-Carboxy-2,5-dihydro-5-oxofuran-2-acetate <=> 2-Oxo-2,3-dihydrofuran-5-acetate. 2-Carboxy-2,5-dihydro-5-oxofuran-2-acetate <=> 2-Oxo-2,3-dihydrofuran-5-acetate + CO2 (R03470, EC 4.1.1.44). Catalysed by 4-carboxymuconolactone decarboxylase: CKL_2503.
D-Allose 6-phosphate <=> D-Allulose 6-phosphate (R09030, EC 5.3.1.6). Catalysed by ribose 5-phosphate isomerase B: CKL_3703.
2,3,4,5-Tetrahydrodipicolinate <=> (2S,4S)-4-Hydroxy-2,3,4,5-tetrahydrodipicolinate. 2,3,4,5-Tetrahydrodipicolinate + NAD+ + H2O <=> (2S,4S)-4-Hydroxy-2,3,4,5-tetrahydrodipicolinate + NADH + H+ (R04198, EC 1.17.1.8). Catalysed by 4-hydroxy-tetrahydrodipicolinate reductase: dapB1 (CKL_2799), dapB2 (CKL_3205).
2,3,4,5-Tetrahydrodipicolinate <=> (2S,4S)-4-Hydroxy-2,3,4,5-tetrahydrodipicolinate. 2,3,4,5-Tetrahydrodipicolinate + NADP+ + H2O <=> (2S,4S)-4-Hydroxy-2,3,4,5-tetrahydrodipicolinate + NADPH + H+ (R04199, EC 1.17.1.8). Catalysed by 4-hydroxy-tetrahydrodipicolinate reductase: dapB1, dapB2.
2,3,4,5-Tetrahydrodipicolinate <=> N-Succinyl-2-L-amino-6-oxoheptanedioate. Succinyl-CoA + 2,3,4,5-Tetrahydrodipicolinate + H2O <=> CoA + N-Succinyl-2-L-amino-6-oxoheptanedioate (R04365, EC 2.3.1.117). Catalysed by 2,3,4,5-tetrahydropyridine-2,6-dicarboxylate N-succinyltransferase: dapD (CKL_3211).
N-Succinyl-LL-2,6-diaminoheptanedioate <=> N-Succinyl-2-L-amino-6-oxoheptanedioate. N-Succinyl-LL-2,6-diaminoheptanedioate + 2-Oxoglutarate <=> N-Succinyl-2-L-amino-6-oxoheptanedioate + L-Glutamate (R04475, EC 2.6.1.17). Catalysed by acetylornithine/N-succinyldiaminopimelate aminotransferase: argD (CKL_1556).
Chloroacetaldehyde <=> Chloroacetic acid. Chloroacetaldehyde + NAD+ + H2O <=> Chloroacetic acid + NADH + H+ (R05286, EC 1.2.1.3). Catalysed by aldehyde dehydrogenase (NAD+): CKL_2209.
trans-3-Chloro-2-propene-1-ol <=> trans-3-Chloroallyl aldehyde. trans-3-Chloro-2-propene-1-ol + NAD+ <=> trans-3-Chloroallyl aldehyde + NADH + H+ (R05233, EC 1.1.1.1). Catalysed by acetaldehyde dehydrogenase / alcohol dehydrogenase: CKL_1077, aad; alcohol dehydrogenase: CKL_1067, CKL_2967, CKL_2978, CKL_3000, CKL_3425.
trans-3-Chloroallyl aldehyde <=> trans-3-Chloroacrylic acid. trans-3-Chloroallyl aldehyde + H2O <=> trans-3-Chloroacrylic acid + 2 H+ (R05237, EC 1.2.1.3). Catalysed by aldehyde dehydrogenase (NAD+): CKL_2209.
cis-3-Chloro-2-propene-1-ol <=> cis-3-Chloroallyl aldehyde. cis-3-Chloro-2-propene-1-ol + NAD+ <=> cis-3-Chloroallyl aldehyde + NADH + H+ (R05234, EC 1.1.1.1). Catalysed by acetaldehyde dehydrogenase / alcohol dehydrogenase: CKL_1077, aad; alcohol dehydrogenase: CKL_1067, CKL_2967, CKL_2978, CKL_3000, CKL_3425.
cis-3-Chloroallyl aldehyde <=> cis-3-Chloroacrylic acid. cis-3-Chloroallyl aldehyde + H2O <=> cis-3-Chloroacrylic acid + 2 H+ (R05238, EC 1.2.1.3). Catalysed by aldehyde dehydrogenase (NAD+): CKL_2209.
Phenylpropanoate <=> trans-Cinnamate. Phenylpropanoate + NAD+ <=> trans-Cinnamate + NADH + H+ (R02252, EC 1.3.1.31). Catalysed by 2-enoate reductase: CKL_0743.
1-Hydroxymethylnaphthalene <=> 1-Naphthaldehyde. 1-Hydroxymethylnaphthalene + NAD+ <=> 1-Naphthaldehyde + NADH + H+ (R06917, EC 1.1.1.1). Catalysed by acetaldehyde dehydrogenase / alcohol dehydrogenase: CKL_1077, aad; alcohol dehydrogenase: CKL_1067, CKL_2967, CKL_2978, CKL_3000, CKL_3425.
(2-Naphthyl)methanol <=> 2-Naphthaldehyde. (2-Naphthyl)methanol + NAD+ <=> 2-Naphthaldehyde + NADH + H+ (R06927, EC 1.1.1.1). Catalysed by acetaldehyde dehydrogenase / alcohol dehydrogenase: CKL_1077, aad; alcohol dehydrogenase: CKL_1067, CKL_2967, CKL_2978, CKL_3000, CKL_3425.
Phenylacetonitrile <=> Phenylacetic acid. Phenylacetonitrile + 2 H2O <=> Phenylacetic acid + Ammonia (R07855, EC 3.5.5.1). Catalysed by nitrilase: CKL_2025.
Benzonitrile <=> Benzoate. Benzonitrile + 2 H2O <=> Benzoate + Ammonia (R05591, EC 3.5.5.1). Catalysed by nitrilase: CKL_2025.
2,4-Diamino-6-nitrotoluene <=> 2,4-Diamino-6-hydroxylaminotoluene (R08034, EC 1.2.7.1, 1.2.7.4). Catalysed by pyruvate ferredoxin oxidoreductase alpha subunit: porA; pyruvate ferredoxin oxidoreductase beta subunit: porB; pyruvate ferredoxin oxidoreductase delta subunit: porD; pyruvate ferredoxin oxidoreductase gamma subunit: porC; anaerobic carbon-monoxide dehydrogenase catalytic subunit: CKL_2148.

## Modules complete in this genome
Pentose phosphate pathway, non-oxidative phase, fructose-6P => ribose-5P (M00007)
Phosphate acetyltransferase-acetate kinase pathway, acetyl-CoA => acetate (M00579)
Nitrogen fixation, nitrogen => ammonia (M00175)

## Related pathways
Glycolysis / Gluconeogenesis; Citrate cycle (TCA cycle); Pentose phosphate pathway; Fructose and mannose metabolism; Ascorbate and aldarate metabolism; Purine metabolism; Glycine, serine and threonine metabolism; Lysine biosynthesis; Lysine degradation; Tyrosine metabolism; Phenylalanine metabolism; Benzoate degradation; Inositol phosphate metabolism; Pyruvate metabolism; Chloroalkane and chloroalkene degradation; Naphthalene degradation; Glyoxylate and dicarboxylate metabolism; Nitrotoluene degradation; Methane metabolism; Carbon fixation by Calvin cycle; Other carbon fixation pathways; Vitamin B6 metabolism; Nicotinate and nicotinamide metabolism; Nitrogen metabolism; Sulfur metabolism
